Pentose phosphate pathway in Streptococcus agalactiae GB00097
Subsystem of AGORA2 Streptococcus agalactiae GB00097, a genome-scale metabolic model of Streptococcus agalactiae GB00097, version 2.01. It holds 19 reactions and 29 genes.

- 5-Dehydro-D-gluconate + H+ + NADPH ⇌ D-gluconate + NADP+ in the cytosol. 5-dehydro-D-gluconate reductase (EC 1.1.1.69), encoded by dhuD.
- ATP + 2-deoxy-D-ribose → 2-deoxy-D-ribose 5-phosphate(2-) + ADP + H+ in the cytosol. Deoxyribokinase (EC 2.7.1.15), encoded by SAG0310_RS119985 or WP_000065861.1.
- 2-deoxy-D-ribose 5-phosphate(2-) ⇌ Acetaldehyde + Glyceraldehyde 3-phosphate in the cytosol. 2-Deoxy-D-ribose-5-phosphate acetaldehyde-lyase (EC 4.1.2.4), encoded by SAG0310_RS115095.
- 2-Dehydro-3-deoxy-D-gluconate 6-phosphate ⇌ Glyceraldehyde 3-phosphate + Pyruvate in the cytosol. 2-dehydro-3-deoxy-D-gluconate-6-phosphate (EC 4.1.2.14), encoded by 1154901.3.154_1.peg or 1154901.3.651_1.peg.
- Glyceraldehyde 3-phosphate + Sedoheptulose 7-phosphate ⇌ D-Erythrose 4-phosphate + D-Fructose 6-phosphate in the cytosol. Transaldolase (EC 2.2.1.2), encoded by 1154901.3.198_41.peg.
- Sedoheptulose 1,7-bisphosphate ⇌ Dihydroxyacetone phosphate + D-Erythrose 4-phosphate in the cytosol. Sedoheptulose 1,7-bisphosphate D-glyceraldehyde-3-phosphate-lyase (EC 4.1.2.13), encoded by SAG0310_RS120025.
- D-Erythrose 4-phosphate + D-xylulose 5-phosphate(2-) ⇌ D-Fructose 6-phosphate + Glyceraldehyde 3-phosphate in the cytosol. Transketolase (EC 2.2.1.1), encoded by 1154901.3.1811_44.peg or 1154901.3.1812_43.peg or 1154901.3.1929_42.peg.
- alpha-D-Ribose 5-phosphate + D-xylulose 5-phosphate(2-) ⇌ Glyceraldehyde 3-phosphate + Sedoheptulose 7-phosphate in the cytosol. Transketolase (EC 2.2.1.1), encoded by 1154901.3.1811_44.peg or 1154901.3.1812_43.peg or 1154901.3.1929_42.peg.
- ATP + Sedoheptulose 7-phosphate → ADP + H+ + Sedoheptulose 1,7-bisphosphate in the cytosol. ATPSedoheptulose 7-phosphate 1-phosphotransferase (EC 2.7.1.11), encoded by (WP_000820830.1 or SAG0310_RS117520) or SAG0310_RS119265.
- 2-Deoxy-D-ribose 1-phosphate ⇌ 2-deoxy-D-ribose 5-phosphate(2-) in the cytosol. 2-Deoxy-D-Ribose 1-Phosphate 1, 5-Phosphomutase Ec:5.4.2.7, encoded by SAG0310_RS114910 or WP_000077169.1.
- Sedoheptulose + ATP ⇌ Sedoheptulose 1-phosphate + ADP + H+ in the cytosol. ATP:Sedoheptulose 1-Phosphotransferase (EC 2.7.1.3), encoded by SAG0310_RS117565.
- alpha-D-Ribose 1-phosphate ⇌ alpha-D-Ribose 5-phosphate in the cytosol. Phosphopentomutase (EC 5.4.2.-, 5.4.2.2, 5.4.2.7), encoded by SAG0310_RS114910 or WP_000077169.1.
- ATP + alpha-D-Ribose 5-phosphate ⇌ AMP + H+ + 5-Phospho-alpha-D-ribose 1-diphosphate in the cytosol. Phosphoribosylpyrophosphate Synthetase (EC 2.7.6.1), encoded by SAG0310_RS118300 or SAG0310_RS113035.
- alpha-D-Ribose 5-phosphate ⇌ D-ribulose 5-phosphate(2-) in the cytosol. Ribose-5-Phosphate Isomerase (EC 5.3.1.6), encoded by 1154901.3.1090_39.peg.
- D-ribulose 5-phosphate(2-) ⇌ D-xylulose 5-phosphate(2-) in the cytosol. Ribulose 5-Phosphate 3-Epimerase (EC 5.1.3.1), encoded by (SAG0310_RS114020 or rpe) or (SAG0310_RS114995 or WP_000139163.1).
- phosphate + D-xylulose 5-phosphate(2-) → Acetyl phosphate + Glyceraldehyde 3-phosphate + H2O in the cytosol. D-Xylulose 5-phosphate D-glyceraldehyde-3-phosphate-lyase (EC 4.1.2.22), encoded by SAG0310_RS119130 or WP_001288407.1.
- ATP + D-ribose → ADP + H+ + alpha-D-Ribose 5-phosphate in the cytosol. Ribokinase (EC 2.7.1.15), encoded by WP_000065861.1 or SAG0310_RS119985.
- ATP + D-ribulose → ADP + H+ + D-ribulose 5-phosphate(2-) in the cytosol. D-Ribulokinase (EC 2.7.1.47), encoded by SAG0310_RS116355 or WP_000280416.1.
- ATP + D-xylulose → ADP + H+ + D-xylulose 5-phosphate(2-) in the cytosol. Xylulokinase (EC 2.7.1.17), encoded by SAG0310_RS119150.

Genes: dhuD, SAG0310_RS119985, WP_000065861.1, SAG0310_RS115095, 1154901.3.154_1.peg, 1154901.3.651_1.peg, SAG0310_RS120025, SAG0310_RS117565, WP_000820830.1, SAG0310_RS117520, SAG0310_RS119265, SAG0310_RS114910, WP_000077169.1, SAG0310_RS118300, SAG0310_RS113035, SAG0310_RS116355, WP_000280416.1, SAG0310_RS114020, rpe, SAG0310_RS114995, WP_000139163.1, 1154901.3.1090_39.peg, 1154901.3.198_41.peg, 1154901.3.1811_44.peg, 1154901.3.1812_43.peg, 1154901.3.1929_42.peg, SAG0310_RS119130, WP_001288407.1, SAG0310_RS119150